One subsystem of 1950585.0 (lanl/friendlyNets), a genome-scale metabolic model of Bacteroidales bacterium UBA4676: 15 reactions and 34 genes.
The model file names no subsystems; reactions are grouped by the subsystem or pathway that their identifiers have in BiGG, VMH, KEGG or MetaCyc, so a group may be only a fragment of its pathway.

reaction | equation | compartment | EC | gene rule | PMID
Carbon-dioxide:ammonia ligase (ADP-forming,carbamate-phosphorylating) | H2O + 2 ATP + CO2 + NH3 => Carbamoylphosphate + 2 ADP + Phosphate + 3 H+ | cytosol | 6.3.4.16, 6.3.4.16- | MDA3824074.1 | -
L-Aspartic acid:oxygen oxidoreductase (deaminating) | O2 + H2O + L-Aspartate => NH3 + H2O2 + Oxaloacetate | cytosol | 1.4.3.16, 1.4.3.2 | MDA3821630.1 | -
L-Aspartate:2-oxoglutarate aminotransferase | 2-Oxoglutarate + L-Aspartate <=> L-Glutamate + Oxaloacetate | cytosol | 2.6.1.1 | MDA3822696.1 or MDA3823045.1 | -
L-Alanine:2-oxoglutarate aminotransferase | 2-Oxoglutarate + L-Alanine <=> Pyruvate + L-Glutamate | cytosol | 2.6.1.2 | MDA3823383.1 or MDA3823790.1 | -
L-glutamine:D-fructose-6-phosphate isomerase (deaminating) | L-Glutamine + D-fructose-6-phosphate <=> L-Glutamate + D-Glucosamine phosphate | cytosol | 2.6.1.16 | MDA3821083.1 | -
L-Glutamate:ammonia ligase (ADP-forming) | ATP + NH3 + L-Glutamate => ADP + Phosphate + L-Glutamine + H+ | cytosol | 6.3.1.2 | MDA3821444.1 or MDA3823960.1 or MDA3823740.1 | -
L-aspartate:L-glutamine amido-ligase (AMP-forming) | L-Glutamine + H2O + ATP + L-Aspartate => L-Asparagine + PPi + AMP + L-Glutamate + 2 H+ | cytosol | 6.3.5.4 | MDA3823142.1 or MDA3824170.1 | -
L-Glutamate:NADP+ oxidoreductase (deaminating) | H2O + NADP + L-Glutamate <=> NADPH + NH3 + 2-Oxoglutarate + H+ | cytosol | 1.4.1.3, 1.4.1.4 | MDA3821097.1 or MDA3823919.1 or MDA3822996.1 or MDA3824168.1 or MDA3824169.1 or MDA3821030.1 or MDA3822205.1 or MDA3822997.1 or MDA3823411.1 | -
L-Glutamate:NADP+ oxidoreductase (transaminating) | NADP + 2 L-Glutamate <=> NADPH + 2-Oxoglutarate + L-Glutamine + H+ | cytosol | 1.4.1.13 | (MDA3822996.1 or MDA3824168.1) and (MDA3824169.1 or MDA3821030.1 or MDA3822205.1 or MDA3822997.1 or MDA3823411.1) | -
L-Glutamine amidohydrolase | H2O + L-Glutamine => NH3 + L-Glutamate | cytosol | 3.5.1.2, 3.5.1.38, 6.3.5.4 | MDA3824177.1 or MDA3822025.1 or MDA3822547.1 or MDA3821817.1 or MDA3821499.1 or MDA3823708.1 | -
L-Asparagine amidohydrolase | H2O + L-Asparagine => NH3 + L-Aspartate | cytosol | 3.5.1.1, 3.5.1.38 | MDA3821099.1 | -
L-Aspartate:ammonia ligase (AMP-forming) | ATP + NH3 + L-Aspartate => PPi + AMP + 2 H+ + L-Asparagine | cytosol | 6.3.1.1, 6.3.5.4 | MDA3822341.1 or MDA3824229.1 or MDA3823131.1 | -
aspartate racemase | L-Aspartate <=> D-Aspartate | cytosol | 5.1.1.13 | MDA3821612.1 | -
L-Citrulline:L-aspartate ligase (AMP-forming) | ATP + L-Aspartate + Citrulline => PPi + AMP + 2 H+ + L-Argininosuccinate | cytosol | 6.3.4.5 | MDA3822489.1 | -
2-(Nomega-L-arginino)succinate arginine-lyase (fumarate-forming) | L-Argininosuccinate <=> L-Arginine + Fumarate | cytosol | 4.3.2.1 | MDA3822492.1 | -

Subsystem: Alanine, aspartate and glutamate metabolism